AGORA 1.03 Bacillus amyloliquefaciens DSM7: Biotin metabolism
Organism: Bacillus amyloliquefaciens DSM7
7 reactions and 10 genes.

1. 8-amino-7-oxononanoate synthase, EC 2.3.1.47
   L-alanine + H+ + Pimeloyl-CoA ⇌ 8-Amino-7-oxononanoate + CO2 + CoA  (cytosol)
   Genes: g.2986.peg.1888

2. adenosylmethionine-8-amino-7-oxononanoate transaminase, EC 2.6.1.62
   8-Amino-7-oxononanoate + S-Adenosyl-L-methionine ⇌ S-Adenosyl-4-methylthio-2-oxobutanoate + 7,8-Diaminononanoate  (cytosol)
   Genes: 692420.6.peg.1094 or 692420.6.peg.2068

3. dethiobiotin synthase, EC 6.3.3.3
   ATP + CO2 + 7,8-Diaminononanoate → ADP + Dethiobiotin + 3 H+ + phosphate  (cytosol)
   Genes: 692420.6.peg.2066

4. Biotin synthase, EC 2.8.1.6
   S-Adenosyl-L-methionine + Dethiobiotin + Sulfur → Biotin + 5-Deoxyadenosine + H+ + L-methionine  (cytosol)
   Genes: 692420.6.peg.2065

5. 8-amino-7-oxononanoate synthase (pimeloyl-ACP), EC 2.3.1.47
   L-alanine + H+ + Pimeloyl-ACP ⇌ 8-Amino-7-oxononanoate + acyl carrier protein + CO2  (cytosol)
   Genes: 692420.6.peg.2067

6. biotin-carboxyl-carrier-protein:carbon-dioxide ligase (ADP-forming)
   Holocarboxylase (biotin covalent bound to Lys residue of apoC) + ATP + Bicarbonate → ADP + Carboxybiotin-carboxyl-carrier protein + H+ + phosphate  (cytosol)
   Genes: (g.2986.peg.1401) and (g.2986.peg.1433) and (g.2986.peg.1000)

7. Biotinidase (Biotin), EC 3.5.1.12
   Biocytin + H2O → Biotin + L-lysinium(1+)  (cytosol)
   Genes: g.2986.peg.1715